AGORA2 Salmonella enterica subsp enterica serovar Montevideo str CT 02035318: Terpenoid backbone biosynthesis
Organism: Salmonella enterica subsp enterica serovar Montevideo str CT 02035318
15 reactions and 9 genes.

reaction | equation | compartment | EC | gene rule | PMID
DXPS: 1-deoxy-D-xylulose 5-phosphate synthase | Glyceraldehyde 3-phosphate + H+ + Pyruvate -> CO2 + 1-deoxy-D-xylulose 5-phosphate | cytosol | 4.1.3.37 | 984241.3.195.peg | -
DXPRIr: 1-deoxy-D-xylulose reductoisomerase, reversible | 1-deoxy-D-xylulose 5-phosphate + H+ + NADPH <-> 2-C-methyl-D-erythritol 4-phosphate + NADP+ | cytosol | 1.1.1.267 | SEEM5318_RS10815 | -
MEPCT: 2-C-methyl-D-erythritol 4-phosphate cytidylyltransferase | 2-C-methyl-D-erythritol 4-phosphate + CTP + H+ -> 4-(cytidine 5-diphospho)-2-C-methyl-D-erythritol + Diphosphate | cytosol | 2.7.7.60 | SEEM5318_RS02190 | -
CDPMEK: 4-(cytidine 5-diphospho)-2-C-methyl-D-erythritol kinase | 4-(cytidine 5-diphospho)-2-C-methyl-D-erythritol + ATP -> 2-phospho-4-(cytidine 5-diphospho)-2-C-methyl-D-erythritol + ADP + H+ | cytosol | 2.7.1.148 | SEEM5318_RS03165 | -
MECDPS: 2-C-methyl-D-erythritol 2,4-cyclodiphosphate synthase | 2-phospho-4-(cytidine 5-diphospho)-2-C-methyl-D-erythritol -> 2-C-methyl-D-erythritol 2,4-cyclodiphosphate + CMP | cytosol | 4.6.1.12 | SEEM5318_RS02195 | -
MECDPDH2: 2C-methyl-D-erythritol 2,4 cyclodiphosphate dehydratase | 2-C-methyl-D-erythritol 2,4-cyclodiphosphate + NADH -> 1-hydroxy-2-methyl-2-(E)-butenyl 4-diphosphate + H2O + NAD+ | cytosol | 1.17.7.1 | SEEM5318_RS02805 | -
DMPPS: 1-hydroxy-2-methyl-2-(E)-butenyl 4-diphosphate reductase (dmpp) | 1-hydroxy-2-methyl-2-(E)-butenyl 4-diphosphate + H+ + NADH -> Dimethylallyl diphosphate + H2O + NAD+ | cytosol | 1.17.1.2 | SEEM5318_RS06345 | -
DMPPS2r: 4-hydroxy-3-methylbut-2-enyl diphosphate reductase (NADP), reversible | 1-hydroxy-2-methyl-2-(E)-butenyl 4-diphosphate + H+ + NADPH <-> Dimethylallyl diphosphate + H2O + NADP+ | cytosol | 1.17.1.2 | SEEM5318_RS06345 | -
IPDPS: 1-hydroxy-2-methyl-2-(E)-butenyl 4-diphosphate reductase (ipdp) | 1-hydroxy-2-methyl-2-(E)-butenyl 4-diphosphate + H+ + NADH -> H2O + Isopentenyl diphosphate + NAD+ | cytosol | 1.17.1.2 | SEEM5318_RS06345 | -
GGTT: geranylgeranyltranstransferase | 2-trans,6-trans,10-trans-geranylgeranyl diphosphate(3-) + Isopentenyl diphosphate -> all-trans-Pentaprenyl diphosphate + Diphosphate | cytosol | 2.5.1.81 | SEEM5318_RS06850 | -
PPTT: trans-pentaprenyltranstransferase | Isopentenyl diphosphate + all-trans-Pentaprenyl diphosphate -> all-trans-Hexaprenyl diphosphate + Diphosphate | cytosol | 2.5.1.90 | SEEM5318_RS06850 | -
HEXTT: trans-hexaprenyltranstransferase | all-trans-Hexaprenyl diphosphate + Isopentenyl diphosphate -> all-trans-Heptaprenyl diphosphate + Diphosphate | cytosol | 2.5.1.30 | SEEM5318_RS06850 | -
HETT: all-trans-Heptaprenyltransferase | all-trans-Heptaprenyl diphosphate + Isopentenyl diphosphate -> all-trans-Octaprenyl diphosphate + Diphosphate | cytosol | 2.5.1.90 | SEEM5318_RS06850 | -
IPDPS2: isopentenyl-diphosphateNAD(P)+ oxidoreductase | 1-hydroxy-2-methyl-2-(E)-butenyl 4-diphosphate + H+ + NADPH -> H2O + Isopentenyl diphosphate + NADP+ | cytosol | 1.17.1.2 | SEEM5318_RS06345 | -
SDPNPT: solanesyl-diphosphate:4-hydroxybenzoate nonaprenyltransferase | 4-hydroxybenzoate + all-trans-Nonaprenyl diphosphate; solanesyl diphosphate <-> Nonaprenyl-4-hydroxybenzoate + Diphosphate | cytosol | - | SEEM5318_RS17140 | -

Genes: SEEM5318_RS03165, SEEM5318_RS06345, SEEM5318_RS10815, 984241.3.195.peg, SEEM5318_RS06850, SEEM5318_RS02805, SEEM5318_RS02195, SEEM5318_RS02190, SEEM5318_RS17140